Starch and sucrose metabolism in Leuconostoc mesenteroides subsp mesenteroides J18
Subsystem of AGORA2 Leuconostoc mesenteroides subsp mesenteroides J18, a genome-scale metabolic model of Leuconostoc mesenteroides subsp mesenteroides J18, version 2.01. It holds 17 reactions and 21 genes.
Reactions are grouped by the subsystem they have in other AGORA2 strains.

1. 1,4-beta-D-Glucan glucohydrolase, EC 3.2.1.21
   cellobiose + H2O -> 2 D-glucose  (cytoplasm)
   Genes: WP_014324676.1 or MI1_RS04605 or MI1_RS04235 or WP_014324592.1 or MI1_RS04375

2. beta-glucosidase (methyl-alpha-D-glucoside), EC 3.2.1.21
   H2O + alpha-Methyl-D-glucoside <-> D-glucose + methanol  (cytoplasm)
   Genes: MI1_RS04605 or WP_014324676.1 or MI1_RS04235 or WP_014324592.1 or MI1_RS04375

3. beta-glucosidase, EC 3.2.1.21
   H2O + beta-Methylglucoside <-> D-glucose + methanol  (cytoplasm)
   Genes: WP_014324676.1 or MI1_RS04605 or MI1_RS04235 or WP_014324592.1 or MI1_RS04375

4. Maltose phosphorylase, EC 2.4.1.8
   Maltose + phosphate <-> beta D-Glucose 1-phosphate + D-glucose  (cytoplasm)
   Genes: MI1_RS04335 and (MI1_RS04335 or WP_014324630.1)

5. alpha,alpha-Trehalose:orthophosphate beta-D-glucosyltransferase, EC 2.4.1.64
   phosphate + Trehalose <-> beta D-Glucose 1-phosphate + D-glucose  (cytoplasm)
   Genes: MI1_RS04335 and (WP_014324630.1 or MI1_RS04335)

6. Sucrose:sucrose 1F-beta-D-fructosyltransferase
   2 Sucrose <-> 1F-beta-D-Fructosylsucrose + D-glucose  (cytoplasm)
   Genes: MI1_RS07035 or WP_011680206.1

7. Maltodextrin glucosidase (dextrin), EC 3.2.1.20
   Dextrin + 5 H2O -> 6 D-glucose  (cytoplasm)
   Genes: WP_014324578.1 or WP_014324633.1 or WP_014324635.1 or MI1_RS04350 or MI1_RS04360 or WP_014324643.1 or MI1_RS04010 or MI1_RS04410

8. beta-fructofuranosidase, EC 3.2.1.26
   H2O + Sucrose 6-phosphate -> D-Fructose + D-Glucose 6-phosphate  (cytoplasm)
   Genes: MI1_RS04850 or MI1_RS10510

9. D Glucose 1 phosphate D glucose 1 phosphate 6 phosphotransferase irreversible
   2 D-Glucose 1-phosphate + H+ -> Alpha-D-Glucose 1,6-bisphosphate + D-glucose  (cytoplasm)
   Genes: WP_014324369.1

10. Isomaltose 6-alpha-D-glucanohydrolase, EC 3.2.1.10
   H2O + Isomaltose, Brachiose -> 2 D-glucose  (cytoplasm)
   Genes: MI1_RS04010 or MI1_RS04410 or MI1_RS04350 or MI1_RS04360 or WP_014324643.1 or WP_014324635.1 or WP_014324578.1 or WP_014324633.1

11. Maltodextrin glucosidase (maltoheptaose), EC 3.2.1.1
   H2O + maltoheptaose -> D-glucose + Maltohexaose  (cytoplasm)
   Genes: WP_014324635.1 or WP_014324633.1 or WP_014324578.1 or MI1_RS04010 or MI1_RS04410 or MI1_RS04360 or MI1_RS04350 or WP_014324643.1

12. Maltodextrin glucosidase (maltohexaose), EC 3.2.1.1
   H2O + Maltohexaose -> D-glucose + maltopentaose  (cytoplasm)
   Genes: WP_014324633.1 or WP_014324578.1 or WP_014324635.1 or MI1_RS04360 or MI1_RS04350 or WP_014324643.1 or MI1_RS04010 or MI1_RS04410

13. Maltodextrin glucosidase (maltopentaose), EC 3.2.1.1
   H2O + maltopentaose -> D-glucose + Maltotetraose  (cytoplasm)
   Genes: WP_014324635.1 or WP_014324578.1 or WP_014324633.1 or MI1_RS04410 or MI1_RS04010 or WP_014324643.1 or MI1_RS04360 or MI1_RS04350

14. Maltodextrin glucosidase (maltotetraose), EC 3.2.1.1
   H2O + Maltotetraose -> D-glucose + maltotriose  (cytoplasm)
   Genes: MI1_RS04410 or MI1_RS04010 or WP_014324643.1 or MI1_RS04350 or MI1_RS04360 or WP_014324635.1 or WP_014324633.1 or WP_014324578.1

15. Maltodextrin Glucosidase (Maltotriose), EC 3.2.1.20
   H2O + maltotriose -> D-glucose + Maltose  (cytoplasm)
   Genes: WP_014324643.1 or MI1_RS04360 or MI1_RS04350 or MI1_RS04410 or MI1_RS04010 or WP_014324633.1 or WP_014324578.1 or WP_014324635.1

16. Alpha-Glucosidase, EC 3.2.1.20
   H2O + Maltose -> 2 D-glucose  (cytoplasm)
   Genes: WP_014324643.1 or MI1_RS04350 or MI1_RS04360 or MI1_RS04410 or MI1_RS04010 or WP_014324578.1 or WP_014324633.1 or WP_014324635.1

17. trehalose-6-phosphate hydrolase, EC 3.2.1.93
   H2O + alpha,alpha-Trehalose 6-phosphate -> D-Glucose 6-phosphate + D-glucose  (cytoplasm)
   Genes: MI1_RS02455

Genes: WP_014324676.1, MI1_RS04605, MI1_RS04235, WP_014324592.1, MI1_RS04375, WP_014324578.1, WP_014324633.1, WP_014324635.1, MI1_RS04350, MI1_RS04360, WP_014324643.1, MI1_RS04010, MI1_RS04410, MI1_RS04850, MI1_RS10510, WP_014324369.1, MI1_RS04335, WP_014324630.1, MI1_RS07035, WP_011680206.1, MI1_RS02455